Teichoic acid biosynthesis - Escherichia coli O104:H4 2009EL-2071 (EAEC)
KEGG pathway eso00552
Organism: Escherichia coli O104:H4 2009EL-2071 (EAEC) (Prokaryotes > Bacteria > Enterobacteria > Escherichia)
Derived from the reference map by orthology, which does not show that the pathway is active here.
Class: Metabolism > Glycan biosynthesis and metabolism

Reactions:
- di-trans,poly-cis-Undecaprenyl diphosphate => di-trans,poly-cis-Undecaprenyl phosphate. di-trans,poly-cis-Undecaprenyl diphosphate + H2O <=> di-trans,poly-cis-Undecaprenyl phosphate + Orthophosphate (R05627, EC 3.6.1.27). Catalysed by undecaprenyl-diphosphatase: O3O_21980; undecaprenyl-diphosphatase: O3O_08150.
- UDP-N-acetyl-D-glucosamine + di-trans,poly-cis-Undecaprenyl phosphate => N-Acetyl-alpha-D-glucosaminyl-diphospho-ditrans,octacis-undecaprenol. UDP-N-acetyl-D-glucosamine + di-trans,poly-cis-Undecaprenyl phosphate <=> N-Acetyl-alpha-D-glucosaminyl-diphospho-ditrans,octacis-undecaprenol + UMP (R12859, EC 2.7.8.33). Catalysed by UDP-GlcNAc:undecaprenyl-phosphate/decaprenyl-phosphate GlcNAc-1-phosphate transferase: O3O_00395.
